CoA synthesis in Salmonella enterica subsp enterica serovar Typhimurium str STm9
Subsystem of AGORA2 Salmonella enterica subsp enterica serovar Typhimurium str STm9, a genome-scale metabolic model of Salmonella enterica subsp enterica serovar Typhimurium str STm9, version 2.01. It holds 13 reactions and 12 genes.

reaction | equation | compartment | EC | gene rule | PMID
ATP:Pantothenate 4-Phosphotransferase | ATP + pantetheine <=> ADP + H+ + Pantetheine 4-phosphate | cytosol | 2.7.1.33 | 1218149.3.4018_7.peg | -
Phosphopantetheine Adenylyltransferase (Ec 2.7.7.3) | ATP + H+ + Pantetheine 4-phosphate => Dephospho-CoA + Diphosphate | cytosol | - | 1218149.3.3605_15.peg | -
Dephospho Coenzyme A Kinase | ATP + Dephospho-CoA => ADP + CoA + H+ | cytosol | 2.7.1.24 | 1218149.3.91_12.peg | -
2 dehydropantoate formaldehyde lyase 3 methyl 2 oxobutanoate forming | 2-Dehydropantoate <=> 3-methyl-2-oxobutanoate + formaldehyde | cytosol | - | B577_RS31200 | -
3-methyl-2-oxobutanoate hydroxymethyltransferase | 3-methyl-2-oxobutanoate + H2O + 5,10-Methylenetetrahydrofolate => 2-Dehydropantoate + 5,6,7,8-Tetrahydrofolate | cytosol | 2.1.2.11 | 1218149.3.140.peg | -
2-dehydropantoate 2-reductase | 2-Dehydropantoate + H+ + NADPH => NADP+ + (R)-Pantoate | cytosol | 1.1.1.169 | 1218149.3.2610.peg or 1218149.3.408.peg | -
pantothenate synthase | beta-alanine + ATP + (R)-Pantoate => AMP + H+ + (R)-Pantothenate + Diphosphate | cytosol | 6.3.2.1 | 1218149.3.139.peg | -
Pantothenate Kinase | ATP + (R)-Pantothenate => D-4-Phosphopantothenate + ADP + H+ | cytosol | 2.7.1.33 | 1218149.3.4018_7.peg | -
Phosphopantothenate-Cysteine Ligase | D-4-Phosphopantothenate + ATP + L-cysteine => N-((R)-4-Phosphopantothenoyl)-L-cysteine + AMP + H+ + Diphosphate | cytosol | 6.3.2.-, 6.3.2.5 | B577_RS46860 | -
Phosphopantothenoylcysteine Decarboxylase | N-((R)-4-Phosphopantothenoyl)-L-cysteine + H+ => CO2 + Pantetheine 4-phosphate | cytosol | 4.1.1.36 | 1218149.3.3610.peg | -
(R)-4-Phosphopantothenate:L-Cysteine Ligase Ec:6.3.2.5 | D-4-Phosphopantothenate + CTP + L-cysteine => N-((R)-4-Phosphopantothenoyl)-L-cysteine + CMP + H+ + Diphosphate | cytosol | 6.3.2.5 | 1218149.3.3610.peg | -
acyl-carrier protein synthase | apoprotein + CoA => acyl carrier protein + H+ + adenosine 3,5-bismonophosphate(4-) | cytosol | 2.7.8.7 | B577_RS38595 | -
[acyl-carrier-protein] phosphodiesterase | acyl carrier protein + H2O => apoprotein + H+ + Pantetheine 4-phosphate | cytosol | 3.1.4.14 | B577_RS36635 | -